# Oxidative phosphorylation - Caulobacter sp. NIBR1757
KEGG pathway caub00190
Organism: Caulobacter sp. NIBR1757 (Prokaryotes > Bacteria > Alphaproteobacteria > Caulobacter)
Genes are placed on KEGG's reference pathway by orthology. The organism may not use every step.
Only part of this genome's gene assignments is listed here.
Class: Metabolism > Energy metabolism

## Reactions
Succinate + Quinone => Fumarate + Hydroquinone. Quinone + Succinate <=> Hydroquinone + Fumarate (R02164, EC 1.3.5.1). Catalysed by succinate dehydrogenase flavoprotein subunit: sdhA (AMEJIAPC_04119); succinate dehydrogenase iron-sulfur subunit: sdhB (AMEJIAPC_04120); succinate dehydrogenase membrane anchor subunit: AMEJIAPC_04118.
Ubiquinone + NADH + H+ => Ubiquinol + NAD+. Ubiquinone + NADH + H+ + 4 H+ <=> Ubiquinol + NAD+ + 4 H+ (R11945, EC 7.1.1.2). Catalysed by NADH-quinone oxidoreductase subunit A: ndhC (AMEJIAPC_01629); NADH-quinone oxidoreductase subunit B: nuoB (AMEJIAPC_01630); NADH-quinone oxidoreductase subunit C: nqo5 (AMEJIAPC_01631); NADH-quinone oxidoreductase subunit D: nuoD (AMEJIAPC_01632); NADH-quinone oxidoreductase subunit E: nqo2 (AMEJIAPC_01637); NADH-quinone oxidoreductase subunit F: nqo1 (AMEJIAPC_01639); NADH-quinone oxidoreductase subunit G: nqo3 (AMEJIAPC_01646); NADH-quinone oxidoreductase subunit H: nuoH (AMEJIAPC_01647); NADH-quinone oxidoreductase subunit I: nuoI (AMEJIAPC_01649); NADH-quinone oxidoreductase subunit J: nuoJ (AMEJIAPC_01650); NADH-quinone oxidoreductase subunit K: nuoK (AMEJIAPC_01651); NADH-quinone oxidoreductase subunit L: nuoL (AMEJIAPC_01652); NADH-quinone oxidoreductase subunit M: nuoM (AMEJIAPC_01653); NADH-quinone oxidoreductase subunit N: nuoN (AMEJIAPC_01654).

## Other genes on the map
fixN (AMEJIAPC_01219): cytochrome c oxidase cbb3-type subunit I [K00404; EC 7.1.1.9]
fixP (AMEJIAPC_01222): cytochrome c oxidase cbb3-type subunit III [K00406]
AMEJIAPC_01221: hypothetical protein [K00407]
petA (AMEJIAPC_00956): ubiquinol-cytochrome c reductase iron-sulfur subunit [K00411; EC 7.1.1.8]
fbcH_2 (AMEJIAPC_00955): ubiquinol-cytochrome c reductase cytochrome b subunit [K00412]
fbcH_1 (AMEJIAPC_00954): ubiquinol-cytochrome c reductase cytochrome c1 subunit [K00413]
cydA (AMEJIAPC_00556): cytochrome bd ubiquinol oxidase subunit I [K00425; EC 7.1.1.7]
appC (AMEJIAPC_03442): cytochrome bd ubiquinol oxidase subunit I [K00425; EC 7.1.1.7]
cydB_1 (AMEJIAPC_00557): cytochrome bd ubiquinol oxidase subunit II [K00426; EC 7.1.1.7]
cydB_2 (AMEJIAPC_03443): cytochrome bd ubiquinol oxidase subunit II [K00426; EC 7.1.1.7]
ppk (AMEJIAPC_02117): polyphosphate kinase [K00937; EC 2.7.4.1]
ppa (AMEJIAPC_02479): inorganic pyrophosphatase [K01507; EC 3.6.1.1]
atpB (AMEJIAPC_00845): F-type H+-transporting ATPase subunit a [K02108]
atpG_1 (AMEJIAPC_00847): F-type H+-transporting ATPase subunit b [K02109]
atpF (AMEJIAPC_00848): F-type H+-transporting ATPase subunit b [K02109]
atpE (AMEJIAPC_00846): F-type H+-transporting ATPase subunit c [K02110]
atpA (AMEJIAPC_03808): F-type H+/Na+-transporting ATPase subunit alpha [K02111; EC 7.1.2.2, 7.2.2.1]
atpD (AMEJIAPC_03806): F-type H+/Na+-transporting ATPase subunit beta [K02112; EC 7.1.2.2, 7.2.2.1]
atpH (AMEJIAPC_03809): F-type H+-transporting ATPase subunit delta [K02113]
atpC (AMEJIAPC_03804): F-type H+-transporting ATPase subunit epsilon [K02114]
atpG_2 (AMEJIAPC_03807): F-type H+-transporting ATPase subunit gamma [K02115]
ctaB (AMEJIAPC_00821): heme o synthase [K02257; EC 2.5.1.141]
ctaG (AMEJIAPC_00823): cytochrome c oxidase assembly protein subunit 11 [K02258]
ctaA (AMEJIAPC_02494): heme a synthase [K02259; EC 1.17.99.9]
ctaD (AMEJIAPC_00820): cytochrome c oxidase subunit I [K02274; EC 7.1.1.9]
ctaC (AMEJIAPC_00819): cytochrome c oxidase subunit II [K02275; EC 7.1.1.9]
ctaE (AMEJIAPC_00824): cytochrome c oxidase subunit III [K02276; EC 7.1.1.9]
ndh (AMEJIAPC_03332): NADH:quinone reductase (non-electrogenic) [K03885; EC 1.6.5.9]
AMEJIAPC_00809: Polyphosphate:ADP phosphotransferase [K22468; EC 2.7.4.34]

## Modules complete in this genome
Cytochrome c oxidase, cbb3-type (M00156)
NADH:quinone oxidoreductase, prokaryotes (M00144)
Succinate dehydrogenase, prokaryotes (M00149)
Cytochrome bc1 complex respiratory unit (M00151)
Cytochrome c oxidase, prokaryotes (M00155)
F-type ATPase, prokaryotes and chloroplasts (M00157)
